One subsystem of Longilinea_sp (FreilichLab/Supplementary_methanogenesis), a genome-scale metabolic model of an organism or community that the file does not name: 20 reactions and 3 genes.
The model file names no subsystems; reactions are grouped by the subsystem or pathway that their identifiers have in BiGG, VMH, KEGG or MetaCyc, so a group may be only a fragment of its pathway.

1. 5 aminolevulinate hydro lyase adding 5 aminolevulinate and cyclizing porphobilinogen forming, EC 4.2.1.24
   2 5-Aminolevulinate -> H+ + Porphobilinogen + 2 H2O  (cytosol_0)

2. porphobilinogen 4 2 carboxyethyl 3 carboxymethylpyrrol 2 ylmethyltransferase hydrolysing, EC 2.5.1.61, 4.3.1.8
   4 Porphobilinogen + H2O -> 4 NH3 + Hydroxymethylbilane  (cytosol_0)

3. Hydroxymethylbilane hydro-lyase(cyclizing), EC 4.2.1.75
   Hydroxymethylbilane -> UroporphyrinogenIII + H2O  (cytosol_0)

4. Uroporphyrinogen-III carboxy-lyase, EC 4.1.1.37
   4 H+ + UroporphyrinogenIII -> 4 CO2 + CoproporphyrinogenIII  (cytosol_0)

5. Coproporphyrinogen:oxygen oxidoreductase(decarboxylating), EC 1.3.3.3
   2 H+ + O2 + CoproporphyrinogenIII -> ProtoporphyrinogenIX + 2 H2O + 2 CO2  (cytosol_0)

6. Protoporphyrinogen-IX:oxygen oxidoreductase, EC 1.3.3.4
   3 O2 + 2 ProtoporphyrinogenIX -> 2 Protoporphyrin + 6 H2O  (cytosol_0)

7. protoheme ferro lyase protoporphyrin forming, EC 4.99.1.1
   Fe2+ + Protoporphyrin -> 2 H+ + Heme  (cytosol_0)

8. S-Adenosyl-L-methionine:uroporphyrin-III C-methyltransferase, EC 2.1.1.107
   2 S-Adenosyl-L-methionine + UroporphyrinogenIII -> 2 H+ + Precorrin 2 + 2 S-Adenosyl-homocysteine  (cytosol_0)

9. S-Adenosyl-L-methionine:uroporphyrin-III C-methyltransferase, EC 1.3.1.76
   Precorrin 2 + NAD -> H+ + Sirohydrochlorin + NADH  (cytosol_0)

10. S-Adenosyl-L-methionine:uroporphyrin-III C-methyltransferase, EC 4.99.1.4
   Fe2+ + Sirohydrochlorin -> Siroheme + 2 H+  (cytosol_0)

11. Precorrin 8X 11,12-methylmutase, EC 5.4.1.2, 5.4.99.61
   H+ + Precorrin 8 <-> Hydrogenobyrinate  (cytosol_0)
   Genes: fig_6666666_929602_peg_2291

12. ATP:cobinamide Cobeta-adenosyltransferase, EC 2.5.1.17
   Cobinamide + ATP -> Adenosyl cobinamide + Triphosphate  (cytosol_0)

13. Adenosyl cobinamide kinase, EC 2.7.1.156
   ATP + Adenosyl cobinamide -> H+ + Adenosyl cobinamide phosphate + ADP  (cytosol_0)

14. Adenosyl cobinamide phosphate guanyltransferase, EC 2.7.7.62
   H+ + Adenosyl cobinamide phosphate + GTP -> PPi + Adenosylcobinamide-GDP  (cytosol_0)

15. Adenosylcobalamin 5'-phosphate synthase, EC 2.7.8.26
   alpha-Ribazole + Adenosylcobinamide-GDP -> Calomide + GMP  (cytosol_0)

16. Nicotinate nucleotide dimethylbenzimidazole phospho D ribosyltransferase, EC 2.4.2.21
   Dimethylbenzimidazole + Nicotinate ribonucleotide -> H+ + Niacin + alpha-Ribazole 5'-phosphate  (cytosol_0)

17. alpha-ribazole 5-phosphate phosphatase, EC 3.1.3.73
   alpha-Ribazole 5'-phosphate + H2O -> alpha-Ribazole + Phosphate + H+  (cytosol_0)
   Genes: fig_6666666_929602_peg_1223

18. L-Glutamate:tRNA(Glu) ligase (AMP-forming), EC 6.1.1.17, 6.1.1.24
   H+ + L-Glutamate + tRNA-Glu + ATP -> PPi + L-Glutamyl-tRNA-Glu + AMP  (cytosol_0)
   Genes: fig_6666666_929602_peg_2925

19. Fe(II):oxygen oxidoreductase, EC 1.16.3.1
   4 Fe2+ + 4 H+ + O2 -> 4 fe3 + 2 H2O  (cytosol_0)

20. precorrin-8X methylmutase, EC 5.4.1.2, 5.4.99.60
   Cobalt-precorrin 8 <-> Cobyrinate  (cytosol_0)
   Genes: fig_6666666_929602_peg_2291

Subsystem: Porphyrin and chlorophyll metabolism